Alanine and aspartate metabolism in Streptococcus pneumoniae 670 6B
Subsystem of AGORA2 Streptococcus pneumoniae 670 6B, a genome-scale metabolic model of Streptococcus pneumoniae 670 6B, version 2.01. It holds 9 reactions and 11 genes.

- L-alanine + H2O + NAD+ -> H+ + NADH + Ammonium + Pyruvate in the cytosol. L-alanine dehydrogenase (EC 1.4.1.1), encoded by 189423.5.1441.peg or 189423.5.1442.peg or 189423.5.1443.peg.
- L-alanine <-> D-alanine in the cytosol. Alanine Racemase (EC 5.1.1.1), encoded by 189423.5.1893.peg. Rhea 20252; KEGG R00401; MetaNetX MNXR95693.
- 2 D-alanine + ATP -> ADP + D-Alanyl-D-alanine + H+ + phosphate in the cytosol. D-alanine--D-alanine ligase (EC 6.3.2.4), no gene assigned. MetaNetX MNXR614.
- N(omega)-(L-Arginino)succinate <-> L-arginine + Fumarate in the cytosol. Argininosuccinate Lyase (EC 4.3.2.1), encoded by 189423.5.139_25.peg. Rhea 24023; KEGG R01086; MetaNetX MNXR95948.
- L-aspartate + ATP + L-citrulline -> AMP + N(omega)-(L-Arginino)succinate + H+ + Diphosphate in the cytosol. Argininosuccinate Synthase (EC 6.3.4.5), encoded by 189423.5.196_23.peg. Rhea 10935; KEGG R01954; MetaNetX MNXR95949.
- L-aspartate + ATP + L-glutamine + H2O -> AMP + L-asparagine + L-glutamate + H+ + Diphosphate in the cytosol. Asparagine Synthase (Glutamine-Hydrolysing) (EC 6.3.5.4), encoded by 189423.5.240_11.peg or 189423.5.241_11.peg. Rhea 12231; KEGG R00578; MetaNetX MNXR96059.
- L-asparagine + H2O -> L-aspartate + Ammonium in the cytosol. L-Asparagine Amidohydrolase / Cyanoamino Acid Metabolism / Nitrogen Metabolism Ec:3.5.1.1 Ec:3.5.1.38, encoded by 189423.5.2202_15.peg. MetaNetX MNXR81754.
- L-aspartate + ATP + Ammonium -> AMP + L-asparagine + H+ + Diphosphate in the cytosol. asparagine synthetase (EC 6.3.1.1), encoded by 189423.5.2174.peg. MetaNetX MNXR81756.
- 2-Oxoglutarate + L-aspartate <-> L-glutamate + Oxaloacetate in the cytosol. Aspartate Transaminase (EC 2.6.1.1), encoded by 189423.5.1718.peg. Rhea 21827; KEGG R00355; MetaNetX MNXR96079.

Genes: 189423.5.1441.peg, 189423.5.1442.peg, 189423.5.1443.peg, 189423.5.1893.peg, 189423.5.139_25.peg, 189423.5.196_23.peg, 189423.5.240_11.peg, 189423.5.241_11.peg, 189423.5.2174.peg, 189423.5.1718.peg, 189423.5.2202_15.peg